The Consensus Genome-Scale Metabolic Model of Yeast (hongzhonglu/digital_cell_course): Tryptophan metabolism
Organism: Saccharomyces cerevisiae S288C
18 reactions and 14 genes.

- H2O + indol-3-ylacetaldehyde + NAD -> 2 H+ + indole-3-acetate + NADH in the mitochondrion. aldehyde dehydrogenase (indole-3-acetaldehyde, NAD) (EC 1.2.1.5), encoded by ALD4 [YOR374W].
- H2O + indol-3-ylacetaldehyde + NADP(+) -> 2 H+ + indole-3-acetate + NADPH in the mitochondrion. aldehyde dehydrogenase (indole-3-acetaldehyde, NADP) (EC 1.2.1.5), encoded by ALD5 [YER073W] or ALD4 [YOR374W]. PMID 9675847.
- H+ + indole-3-pyruvate -> CO2 + indol-3-ylacetaldehyde in the cytoplasm. indole-3-pyruvate decarboxylase (EC 4.1.1.-, 4.1.1.1, 4.1.1.43, 4.1.1.74), encoded by PDC6 [YGR087C] or PDC1 [YLR044C] or PDC5 [YLR134W]. PMID 12902239.
- H2O + indol-3-ylacetaldehyde + NADP(+) -> 2 H+ + indole-3-acetate + NADPH in the cytoplasm. aldehyde dehydrogenase (indole-3-acetaldehyde, NADP) (EC 1.2.1.4), encoded by ALD6 [YPL061W].
- H2O + indol-3-ylacetaldehyde + NAD -> 2 H+ + indole-3-acetate + NADH in the cytoplasm. Indole-3-acetaldehyde:NAD+ oxidoreductase (EC 1.2.1.3), encoded by HFD1 [YMR110C]. added after new annotation (PR #142)
- L-tryptophan + oxygen -> N-formyl-L-kynurenine in the cytoplasm. L-tryptophan:oxygen 2,3-oxidoreductase (decyclizing) (EC 1.13.11.52), encoded by BNA2 [YJR078W]. PMID 12062417.
- H2O + N-formyl-L-kynurenine -> formate + H+ + L-kynurenine in the cytoplasm. N-formyl-L-kynurenine amidohydrolase (EC 3.5.1.9), encoded by BNA7 [YDR428C]. PMID 18205391.
- H2O + L-kynurenine -> anthranilate + H+ + L-alanine in the cytoplasm. kynureninase (EC 3.7.1.3), encoded by BNA5 [YLR231C]. PMID 12062417.
- L-kynurenine + pyruvate <-> H2O + L-alanine + kynurenic acid in the cytoplasm. kynurenine aminotransferase (EC 2.6.1.7), encoded by BNA3 [YJL060W]. PMID 18205391. MetaNetX ID curated (PR #220) | alternative MetaNetX ID MNXR99596 (PR #220) | model.S(610,847) curated (PR #222)
- 2 H+ + NADPH + kynurenic acid -> H2O + NADP(+) + quinaldic acid in the cytoplasm. spontaneous kynurenic acid to quinaldic acid, no gene assigned. PMID 18205391. MetaNetX ID curated (PR #220) | KEGG ID curated (PR #220) | model.S(951,848) curated (PR #222) | model.S(955,848) curated (PR #222) | model.S(610,848) curated (PR #222) | model.S(601,848) curated (PR #222)
- H+ + L-kynurenine + NADPH + oxygen -> 3-hydroxy-L-kynurenine + H2O + NADP(+) in the cytoplasm. kynurenine 3-monooxygenase (EC 1.14.13.9), encoded by BNA4 [YBL098W]. PMID 12062417.
- 3-hydroxy-L-kynurenine + H2O -> 3-hydroxyanthranilate + H+ + L-alanine in the cytoplasm. 3-hydroxy-L-kynurenine hydrolase (EC 3.7.1.3), encoded by BNA5 [YLR231C]. model.S(601,40) curated (PR #222)
- 3-hydroxyanthranilate + oxygen -> 2-amino-3-carboxymuconate-6-semialdehyde in the cytoplasm. 3-hydroxyanthranilate 3,4-dioxygenase (EC 1.13.11.6), encoded by BNA1 [YJR025C]. PMID 9539135. KEGG ID curated (PR #220) | model.S(601,42) curated (PR #222)
- 2-amino-3-carboxymuconate-6-semialdehyde -> H+ + H2O + quinolinate in the cytoplasm. spontaneous 2-amino-3-carboxymuconate-6-semialdehyde to quinolinate, no gene assigned. PMID 18205391. model.S(601,849) curated (PR #222)
- 2-oxoglutarate + 3-hydroxy-L-kynurenine -> H2O + L-glutamate + xanthurenate in the cytoplasm. 3-hydroxykynurenine aminotransferase (2-oxoglutarate) (EC 2.6.1.7), encoded by BNA3 [YJL060W]. New rxns from databases curation (PR #304)
- 2-oxoglutarate + L-kynurenine -> L-glutamate + 4-(2-aminophenyl)-2,4-dioxobutanoate in the cytoplasm. kynurenine aminotransferase (2-oxoglutarate) (EC 2.6.1.7), encoded by BNA3 [YJL060W]. New rxns from databases curation (PR #304)
- H2O + (Indol-3-yl)acetamide -> ammonium + indole-3-acetate in the cytoplasm. Indole-3-acetamide amidohydrolase (EC 3.5.1.4), encoded by AMD2 [YDR242W]. added after new annotation (PR #142) | rxnDirection curated (PR #227)
- H2O + NAD + 5-Hydroxyindoleacetaldehyde <-> 2 H+ + NADH + 5-Hydroxyindoleacetate in the cytoplasm. 5-Hydroxyindoleacetaldehyde:NAD+ oxidoreductase (EC 1.2.1.3), encoded by HFD1 [YMR110C]. added after new annotation (PR #142) | model.S(601,3662) curated (PR #222)

Genes: BNA5, BNA1, ALD4, ALD6, ALD5, PDC6, PDC1, PDC5, BNA4, BNA2, BNA7, BNA3, AMD2, HFD1